ROS detoxification in Acinetobacter baumannii 53264
Subsystem of AGORA2 Acinetobacter baumannii 53264, a genome-scale metabolic model of Acinetobacter baumannii 53264, version 2.01. It holds 3 reactions and 9 genes.

reaction | equation | compartment | EC | gene rule | PMID
Superoxide Dismutase | 2 proton + 2 superoxide => Hydrogen peroxide + O2 | cytosol | 1.15.1.1 | B495_RS0112525 or B495_RS0116800 | -
hydrogen peroxide reductase (thioredoxin) | Hydrogen peroxide + Reduced thioredoxin => 2 Water + Oxidized thioredoxin | cytosol | 1.11.1.7 | B495_RS0115960 or B495_RS0103295 | -
Hydrogen-Peroxide:Hydrogen-Peroxide Oxidoreductase Ec:1.11.1.6 | 2 Hydrogen peroxide => 2 Water + O2 | cytosol | 1.11.1.6 | B495_RS0102325 or B495_RS0109890 or B495_RS0107315 or B495_RS0109260 or B495_RS0106975 | -

Genes: B495_RS0112525, B495_RS0116800, B495_RS0115960, B495_RS0103295, B495_RS0102325, B495_RS0109890, B495_RS0107315, B495_RS0109260, B495_RS0106975